One subsystem of AGORA 1.03 Porphyromonas uenonis DSM 23387, a genome-scale metabolic model of Porphyromonas uenonis DSM 23387: 6 reactions and 4 genes.

1. L,L-diaminopimelate aminotransferase
   LL-2,6-Diaminoheptanedioate + 2-Oxoglutarate <-> L-glutamate(1-) + H2O + H+ + 2,3,4,5-Tetrahydrodipicolinate  (cytosol)

2. Lysine biosynthesis AAA pathway 2/AcetylCoA to Lysine
   N2-Acetyl-L-aminoadipyl-delta-phosphate + NADPH -> N2-Acetyl-L-aminoadipate semialdehyde + NADP+ + phosphate  (cytosol)
   Genes: g.242244.CDS.728

3. diaminopimelate epimerase, EC 5.1.1.7
   LL-2,6-Diaminoheptanedioate <-> meso-2,6-Diaminoheptanedioate  (cytosol)

4. L-2-Amino-6-oxopimelate conversion to 2,3,4,5-Tetrahydrodipicolinate (spontaneous)
   L-2-Amino-6-oxopimelate -> H2O + H+ + 2,3,4,5-Tetrahydrodipicolinate  (cytosol)
   Genes: unknown gene

5. Lysine 2,3-aminomutase (EC 5.4.3.2)
   L-lysinium(1+) <-> (3S)-3,6-Diaminohexanoate  (cytosol)
   Genes: g.242244.CDS.606

6. (3S)-3,6-Diaminohexanoate 5,6-aminomutase
   (3S)-3,6-Diaminohexanoate <-> (3S,5S)-3,5-Diaminocaproate  (cytosol)
   Genes: g.242244.CDS.774 or g.242244.CDS.386

Subsystem: Lysine metabolism